Organism: Mus musculus
Category: Metabolic

## Summary
A triglyceride (TG, triacylglycerol, TAG, or triacylglyceride) is an ester derived from glycerol and three fatty acids. Triglycerides are the main constituents of body fat in humans and other animals, as well as vegetable fat. They are also present in the blood to enable the bidirectional transference of adipose fat and blood glucose from the liver, and are a major component of human skin oils (Wikipedia). De novo biosynthesis of triglycerides is also known as the phosphatidic acid pathway, and it is mainly associated with the liver and adipose tissue. All membrane-localized enzymes are coloured dark green in the image. First, dihydroxyacetone phosphate (or glycerone phosphate) from glycolysis is used by the cytosolic enzyme glycerol-3-phosphate dehydrogenase [NAD(+)] to synthesize sn-glycerol 3-phosphate. Second, the mitochondrial outer membrane enzyme glycerol-3-phosphate acyltransferase esterifies an acyl-group to the sn-1 position of sn-glycerol 3-phosphate to form 1-acyl-sn-glycerol 3-phosphate (lysophosphatidic acid or LPA). The next three steps are localized to the endoplasmic reticulum membrane. The enzyme 1-acyl-sn-glycerol-3-phosphate acyltransferase converts LPA into phosphatidic acid (1,2-diacyl-sn-glycerol 3-phosphate) by esterifying an acyl-group to the sn-2 position of the glycerol backbone. Next, magnesium-dependent phosphatidate phosphatase catalyzes the conversion of phosphatidic acid into diacylglycerol. Last, the enzyme diacylglycerol O-acyltransferase synthesizes triacylglycerol from diacylglycerol and a fatty acyl-CoA.

## Proteins
Diacylglycerol O-acyltransferase 1 (Dgat1, Q9Z2A7); Glycerol-3-phosphate acyltransferase 1, mitochondrial (Gpam, Q61586); Phosphatidate phosphatase LPIN1 (Lpin1, Q91ZP3); 1-acyl-sn-glycerol-3-phosphate acyltransferase beta (Agpat2, Q8K3K7); Glycerol-3-phosphate dehydrogenase [NAD(+)], cytoplasmic (Gpd1, P13707)

## Metabolites
Anteisoheneicosanoyl-CoA; Coenzyme A; DG(21:0/a-21:0/0:0); Dihydroxyacetone phosphate; Glycerol 3-phosphate; Heneicosanoyl-CoA; Hydrogen Ion; Isodocosanoyl-CoA; LPA(21:0/0:0); NAD; NADH; PA(21:0/a-21:0); Phosphate; TG(21:0/a-21:0/i-22:0); Water

## Reactions
1. NADH + Dihydroxyacetone phosphate + Hydrogen Ion => NAD + Glycerol 3-phosphate; catalysed by Glycerol-3-phosphate dehydrogenase [NAD(+)], cytoplasmic (Gpd1)
2. Heneicosanoyl-CoA + Glycerol 3-phosphate => Coenzyme A + LPA(21:0/0:0); catalysed by Glycerol-3-phosphate acyltransferase 1, mitochondrial (Gpam)
3. Transport: LPA(21:0/0:0) [Mitochondrial Outer Membrane] => LPA(21:0/0:0) [Endoplasmic Reticulum Membrane]
4. Anteisoheneicosanoyl-CoA + LPA(21:0/0:0) => Coenzyme A + PA(21:0/a-21:0); catalysed by 1-acyl-sn-glycerol-3-phosphate acyltransferase beta (Agpat2)
5. PA(21:0/a-21:0) + Water => DG(21:0/a-21:0/0:0) + Phosphate; catalysed by Phosphatidate phosphatase LPIN1 (Lpin1)
6. DG(21:0/a-21:0/0:0) + Isodocosanoyl-CoA => Coenzyme A + TG(21:0/a-21:0/i-22:0); catalysed by Diacylglycerol O-acyltransferase 1 (Dgat1)

## Linked pathways
Glycolysis via Dihydroxyacetone phosphate

Pathway: De Novo Triacylglycerol Biosynthesis TG(21:0/a-21:0/i-22:0) (SMP0102355, PW103395)